One subsystem of Zea_mays_SEED_model (dengxiao01/model_contorl), a genome-scale metabolic model of Zea mays: 3 reactions and 1 gene.
The model file names no subsystems; reactions are grouped by the subsystem or pathway that their identifiers have in BiGG, VMH, KEGG or MetaCyc, so a group may be only a fragment of its pathway.

1. L asparagine hydro lyase 3 cyanoalanine forming m0, EC 4.2.1.65
   L-Asparagine <=> H2O + L-3-Cyanoalanine  (mitochondria_0)
   Genes: unknown gene

2. 3-Cyano-L-alanine aminohydrolase, EC 3.5.5.4
   2 H2O + L-3-Cyanoalanine => NH3 + L-Aspartate  (mitochondria_0)
   Genes: unknown gene

3. L-cysteine hydrogen-sulfide-lyase (adding HCN), EC 4.4.1.9
   L-Cysteine + HCN <=> H+ + H2S + L-3-Cyanoalanine  (mitochondria_0)
   Genes: LOC100216722

Subsystem: Cyanoamino acid metabolism